Generated by homology with MetaCyc database (JunGeng/Microbiota-D3): flavin biosynthesis I (bacteria and plants)
Organism: Anaerobutyricum hallii DSM 3353
9 reactions and 7 genes.

- GTP + 3 H2O => 2,5-diamino-6-(5-phospho-D-ribosylamino)pyrimidin-4(3H)-one + formate + diphosphate + 2 H+ in the system. GTP cyclohydrolase II (EC 3.5.4.25), encoded by KDJ91_RS00850 [WP_005349356.1]. Rhea 23705; KEGG R00425.
- 2,5-diamino-6-(5-phospho-D-ribosylamino)pyrimidin-4(3H)-one + H+ + H2O => ammonium + 5-amino-6-(5-phospho-D-ribosylamino)uracil in the system. diaminohydroxyphosphoribosylaminopyrimidine deaminase (EC 3.5.4.26), encoded by ribD [WP_005349353.1]. Rhea 21869; KEGG R03459.
- 5-amino-6-(5-phospho-D-ribosylamino)uracil + NADPH + H+ => 5-amino-6-(5-phospho-D-ribitylamino)uracil + NADP+ in the system. 5-amino-6-(5-phosphoribosylamino)uracil reductase (EC 1.1.1.193), encoded by ribD [WP_005349353.1]. Rhea 17847; KEGG R03458.
- 5-amino-6-(5-phospho-D-ribitylamino)uracil + H2O => 5-amino-6-(D-ribitylamino)uracil + phosphate in the system. 5-amino-6-(5-phospho-D-ribitylamino)uracil phosphatase (EC 3.1.3.104), encoded by KDJ91_RS06205 [WP_005347345.1] or KDJ91_RS09385 [WP_005347693.1]. Rhea 25198; KEGG R07280.
- 5-amino-6-(D-ribitylamino)uracil + 1-deoxy-L-glycero-tetrulose 4-phosphate => 6,7-dimethyl-8-(1-D-ribityl)lumazine + H+ + phosphate + 2 H2O in the system. 6,7-dimethyl-8-ribityllumazine synthase (EC 2.5.1.78), encoded by ribH [WP_022170043.1]. Rhea 26152; KEGG R04457.
- 2 6,7-dimethyl-8-(1-D-ribityl)lumazine + H+ => 5-amino-6-(D-ribitylamino)uracil + riboflavin in the system. riboflavine synthetase;riboflavin synthase;riboflaving synthase (EC 2.5.1.9), encoded by ribE [WP_044923137.1]. Rhea 20773; KEGG R00066.
- ATP + riboflavin => ADP + FMN + H+ in the system. riboflavin kinase (EC 2.7.1.26), encoded by KDJ91_RS09030 [WP_005346323.1]. Rhea 14358; KEGG R00549.
- ATP + FMN + H+ => FAD + diphosphate in the system. FAD synthetase;FMN adenylyltransferase (EC 2.7.7.2), encoded by KDJ91_RS09030 [WP_005346323.1]. Rhea 17238; KEGG R00161.
- D-ribulose 5-phosphate => 1-deoxy-L-glycero-tetrulose 4-phosphate + formate + H+ in the system. 3,4-dihydroxy-2-butanone-4-phosphate synthase;3,4-dihydroxy-2-butanone 4-phosphate synthase;3,4 dihydroxy-2-butanone-4-phosphate synthase (EC 4.1.99.12), encoded by KDJ91_RS00850 [WP_005349356.1]. Rhea 18458; KEGG R07281.

Genes: KDJ91_RS00850, KDJ91_RS09030, KDJ91_RS06205, KDJ91_RS09385, ribD, ribE, ribH